Path2Models BMID000000140547: Biotin metabolism
Organism: Prosthecochloris aestuarii (strain DSM 271 / SK 413)
16 reactions and 17 genes.
The model assigns no subsystems; reactions are grouped by the KEGG pathway of their KEGG reaction, so a group may be only a fragment of its pathway. Arrows are two-way because the pipeline did not curate directions.

- H(+) + AMP + Holo-[carboxylase] <=> biotinyl-5'-AMP + Apo-[carboxylase] in the intracellular. Biotinyl-5'-AMP:apo-[carboxylase] ligase (AMP-forming) (EC 6.3.4.10, 6.3.4.11, 6.3.4.15, 6.3.4.9), encoded by Paes_2191. KEGG R05145.
- H(+) + ATP + biotin <=> diphosphate(3-) + biotinyl-5'-AMP in the intracellular. biotin:CoA ligase (AMP-forming) (EC 6.2.1.11, 6.3.4.10, 6.3.4.11, 6.3.4.15, 6.3.4.9), encoded by Paes_2191. KEGG R01074.
- diphosphate(3-) + AMP + pimeloyl-CoA(5-) <=> CoA + pimelate(2-) + ATP in the intracellular. 6-Carboxyhyxanoate:CoA ligase (AMP-forming) (EC 6.2.1.14), encoded by MetaCyc_GHUT_2015_MONOMER. KEGG R03209.
- 3 H(+) + dethiobiotin(1-) + ADP + phosphate <=> 7,8-diaminononanoate cation + CO(2) + ATP in the intracellular. 7,8-Diaminononanoate:carbon-dioxide cyclo-ligase (EC 6.3.3.3), encoded by Paes_2186 or MetaCyc_GHUT_2235_MONOMER. KEGG R03182.
- H(+) + L-alanine zwitterion + pimeloyl-CoA(5-) <=> 8-amino-7-oxononanoic acid zwitterion + CoA + CO(2) in the intracellular. 6-Carboxyhexanoyl-CoA:L-alanine C-carboxyhexanoyltransferase (decarboxylating) (EC 2.3.1.47), encoded by Paes_1967 or Paes_2189 or MetaCyc_GHUT_2015_MONOMER or MetaCyc_GHUT_2238_MONOMER. KEGG R03210.
- 8-amino-7-oxononanoic acid zwitterion + S-adenosyl-L-methionine <=> 7,8-diaminononanoate cation + S-adenosyl-4-methylthio-2-oxobutanoate in the intracellular. S-Adenosyl-L-methionine:8-amino-7-oxononanoate aminotransferase (EC 2.6.1.62), encoded by Paes_2185 or MetaCyc_GHUT_2234_MONOMER. KEGG R03231.
- 8-amino-7-oxononanoic acid zwitterion + CO(2) + holo-[acyl-carrier protein] <=> Pimelyl-[acyl-carrier protein] + L-alanine zwitterion in the intracellular. RXN-11484.c (EC 2.3.1.47), encoded by Paes_1967 or Paes_2189. KEGG R10124.
- Pimelyl-[acyl-carrier protein] + methanol <=> Pimelyl-[acyl-carrier protein] methyl ester + H2O in the intracellular. pimelyl-[acyl-carrier protein] methyl ester hydrolase (EC 3.1.1.85), encoded by Paes_2188. KEGG R09725.
- H(+) + NADPH + Enoylpimeloyl-[acp] methyl ester <=> Pimelyl-[acyl-carrier protein] methyl ester + NADP(+) in the intracellular. pimelyl-[acyl-carrier protein]-methyl-ester:NADP+ oxidoreductase (EC 1.3.1.10), encoded by Paes_1678. KEGG R10122.
- H(+) + NADPH + 3-Ketoglutaryl-[acp] methyl ester <=> NADP(+) + 3-Hydroxyglutaryl-[acp] methyl ester in the intracellular. 3-hydroxyglutaryl-[acp]-methyl-ester:NADP+ oxidoreductase (EC 1.1.1.100), encoded by Paes_0175 or Paes_1048. KEGG R10116.
- H(+) + NADPH + Enoylglutaryl-[acp] methyl ester <=> NADP(+) + Glutaryl-[acp] methyl ester in the intracellular. glutaryl-[acp]-methyl-ester:NADP+ oxidoreductase (EC 1.3.1.10), encoded by Paes_1678. KEGG R10118.
- CO(2) + holo-[acyl-carrier protein] + 3-Ketopimeloyl-[acp] methyl ester <=> carboxyacetyl-[acyl-carrier protein] + Glutaryl-[acp] methyl ester in the intracellular. glutaryl-[acp]-methyl-ester:malonyl-[acyl-carrier protein] C-acyltransferase (decarboxylating) (EC 2.3.1.179, 2.3.1.41), encoded by Paes_0173. KEGG R10119.
- H(+) + S-adenosyl-L-homocysteine + Malonyl-[acp] methyl ester <=> S-adenosyl-L-methionine + carboxyacetyl-[acyl-carrier protein] in the intracellular. S-adenosyl-L-methionine:malonyl-CoA O-methyltransferase (EC 2.1.1.197), encoded by Paes_2187. KEGG R09543.
- 2 H(+) + dethiobiotin(1-) + 2 S-adenosyl-L-methionine + 2 e(-) + a sulfur acceptor <=> biotin + 2 5'-deoxyadenosine + 2 L-methionine zwitterion in the intracellular. dethiobiotin:sulfur sulfurtransferase (EC 2.8.1.6), encoded by Paes_0199 or Paes_2190. KEGG R01078.
- CO(2) + holo-[acyl-carrier protein] + 3-Ketoglutaryl-[acp] methyl ester <=> carboxyacetyl-[acyl-carrier protein] + Malonyl-[acp] methyl ester in the intracellular. malonyl-[acyl-carrier protein]-methyl-ester:malonyl-[acyl-carrier protein] C-acyltransferase (EC 2.3.1.179, 2.3.1.41), encoded by Paes_0173. KEGG R10115.
- H(+) + NADPH + 3-Ketopimeloyl-[acp] methyl ester <=> NADP(+) + 3-Hydroxypimeloyl-[acp] methyl ester in the intracellular. 3-hydroxypimeloyl-[acp]-methyl-ester:NADP+ oxidoreductase (EC 1.1.1.100), encoded by Paes_0175 or Paes_1048. KEGG R10120.